One subsystem of Path2Models BMID000000141644, a genome-scale metabolic model of Chlamydophila pecorum (strain ATCC VR-628 / E58): 1 reaction and 1 gene.
The model assigns no subsystems; reactions are grouped by the KEGG pathway of their KEGG reaction, so a group may be only a fragment of its pathway. Arrows are two-way because the pipeline did not curate directions.

reaction | equation | compartment | EC | gene rule | PMID
sedoheptulose-7-phosphate:D-glyceraldehyde-3-phosphate glycolaldehydetransferase | sedoheptulose 7-phosphate(2-) + 1-deoxy-1-imino-D-erythrose 4-phosphate <-> 3-amino-3-deoxy-D-fructose 6-phosphate + D-ribose 5-phosphate | intracellular | 2.2.1.-, 2.2.1.1 | G5S_0140 | -

Subsystem: Biosynthesis of ansamycins